One subsystem of PlantCoreMetabolism v1.3.0 (cropsinsilico/tissue-specific-FBA-models), a genome-scale metabolic model of an organism or community that the file does not name: 3 reactions.

1. CATAL-RXN:Catalase, EC 1.11.1.6
   2 HYDROGEN-PEROXIDE => OXYGEN-MOLECULE + 2 H2O  (peroxisome)

2. SUPEROX-DISMUT-RXN:Superoxide dismutase, EC 1.15.1.1
   2 SUPER-OXIDE + 2 H+ => OXYGEN-MOLECULE + HYDROGEN-PEROXIDE  (plastid)

3. SUPEROX-DISMUT-RXN:Superoxide dismutase, EC 1.15.1.1
   2 H+ + 2 SUPER-OXIDE => HYDROGEN-PEROXIDE + OXYGEN-MOLECULE  (cytoplasm)

Subsystem: removal of superoxide radicals